Pathway: Carbon metabolism - Klebsiella sp. PCX
KEGG pathway klx01200
Organism: Klebsiella sp. PCX (Prokaryotes > Bacteria > Enterobacteria > Klebsiella)
Genes are placed on KEGG's reference pathway by orthology. The organism may not use every step.
Only part of this genome's gene assignments is listed here.
Class: Pathway map

[Glycolysis (Embden-Meyerhof pathway), glucose => pyruvate (module M00001, complete in this genome)]
1) alpha-D-Glucose => alpha-D-Glucose 6-phosphate. ATP + alpha-D-Glucose <=> ADP + alpha-D-Glucose 6-phosphate (R01786, EC 2.7.1.2). Catalysed by glucokinase: glk (GQR96_17695).
2) alpha-D-Glucose 6-phosphate <=> D-Fructose 6-phosphate (R13199, EC 5.3.1.9). Catalysed by glucose-6-phosphate isomerase: pgi (GQR96_01290).
3) D-Fructose 6-phosphate => D-Fructose 1,6-bisphosphate. ATP + D-Fructose 6-phosphate <=> ADP + D-Fructose 1,6-bisphosphate (R00756, EC 2.7.1.11). Catalysed by 6-phosphofructokinase 2: pfkB (GQR96_14520).
4) D-Fructose 1,6-bisphosphate <=> Glycerone phosphate + D-Glyceraldehyde 3-phosphate (R01068, EC 4.1.2.13). Catalysed by fructose-bisphosphate aldolase, class I: fbaB (GQR96_16675).
5) Glycerone phosphate <=> D-Glyceraldehyde 3-phosphate. D-Glyceraldehyde 3-phosphate <=> Glycerone phosphate (R01015, EC 5.3.1.1). Catalysed by triosephosphate isomerase (TIM): tpiA (GQR96_24120).
6) D-Glyceraldehyde 3-phosphate <=> 3-Phospho-D-glyceroyl phosphate. D-Glyceraldehyde 3-phosphate + Orthophosphate + NAD+ <=> 3-Phospho-D-glyceroyl phosphate + NADH + H+ (R01061, EC 1.2.1.12). Catalysed by glyceraldehyde 3-phosphate dehydrogenase (phosphorylating): gapA (GQR96_09775), gap (GQR96_10985).
7) 3-Phospho-D-glyceroyl phosphate <=> 3-Phospho-D-glycerate. ATP + 3-Phospho-D-glycerate <=> ADP + 3-Phospho-D-glyceroyl phosphate (R01512, EC 2.7.2.3). Catalysed by phosphoglycerate kinase: pgk (GQR96_20825).
8) 3-Phospho-D-glycerate <=> 2-Phospho-D-glycerate. 2-Phospho-D-glycerate <=> 3-Phospho-D-glycerate (R01518, EC 5.4.2.11, 5.4.2.12). Catalysed by 2,3-bisphosphoglycerate-dependent phosphoglycerate mutase: gpmA (GQR96_07490); 2,3-bisphosphoglycerate-independent phosphoglycerate mutase: gpmM (GQR96_23910); 2,3-bisphosphoglycerate-dependent phosphoglycerate mutase: gpmB (GQR96_03430).
9) 2-Phospho-D-glycerate <=> Phosphoenolpyruvate. 2-Phospho-D-glycerate <=> Phosphoenolpyruvate + H2O (R00658, EC 4.2.1.11). Catalysed by enolase 1/2/3: eno (GQR96_19470).
10) Phosphoenolpyruvate => Pyruvate. ATP + Pyruvate <=> ADP + Phosphoenolpyruvate (R00200, EC 2.7.1.40). Catalysed by pyruvate kinase: pykF (GQR96_14240), pyk (GQR96_15420).

[Citrate cycle (TCA cycle, Krebs cycle) (module M00009, complete in this genome)]
1) Acetyl-CoA + Oxaloacetate <=> Citrate. Citrate + CoA <=> Acetyl-CoA + H2O + Oxaloacetate (R00351, EC 2.3.3.1). Catalysed by citrate synthase: GQR96_06060.
2) Citrate => Isocitrate. Citrate <=> cis-Aconitate + H2O (R01325, EC 4.2.1.3). Catalysed by aconitate hydratase 2 / 2-methylisocitrate dehydratase: acnB (GQR96_04090); aconitate hydratase A / 2-methylisocitrate dehydratase: acnA (GQR96_10170). Then: Isocitrate <=> cis-Aconitate + H2O (R01900, EC 4.2.1.3). Catalysed by aconitate hydratase 2 / 2-methylisocitrate dehydratase: acnB; aconitate hydratase A / 2-methylisocitrate dehydratase: acnA. Alternatively: Citrate <=> Isocitrate (R01324, EC 4.2.1.3). Catalysed by aconitate hydratase 2 / 2-methylisocitrate dehydratase: acnB; aconitate hydratase A / 2-methylisocitrate dehydratase: acnA.
3) Isocitrate => 2-Oxoglutarate. Isocitrate + NADP+ <=> Oxalosuccinate + NADPH + H+ (R01899, EC 1.1.1.42). Catalysed by isocitrate dehydrogenase: icd (GQR96_09435). Then: Oxalosuccinate <=> 2-Oxoglutarate + CO2 (R00268, EC 1.1.1.42). Catalysed by isocitrate dehydrogenase: icd. Alternatively: Isocitrate + NADP+ <=> 2-Oxoglutarate + CO2 + NADPH + H+ (R00267, EC 1.1.1.42). Catalysed by isocitrate dehydrogenase: icd.
4) 2-Oxoglutarate + Enzyme N6-(lipoyl)lysine => [Dihydrolipoyllysine-residue succinyltransferase] S-succinyldihydrolipoyllysine. 2-Oxoglutarate + Thiamin diphosphate <=> 3-Carboxy-1-hydroxypropyl-ThPP + CO2 (R00621, EC 1.2.4.2). Catalysed by 2-oxoglutarate dehydrogenase E1 component: sucA (GQR96_07345). Then: 3-Carboxy-1-hydroxypropyl-ThPP + Enzyme N6-(lipoyl)lysine <=> [Dihydrolipoyllysine-residue succinyltransferase] S-succinyldihydrolipoyllysine + Thiamin diphosphate (R03316, EC 1.2.4.2). Catalysed by 2-oxoglutarate dehydrogenase E1 component: sucA. Alternatively: 2-Oxoglutarate + Enzyme N6-(lipoyl)lysine <=> [Dihydrolipoyllysine-residue succinyltransferase] S-succinyldihydrolipoyllysine + CO2 (R01700, EC 1.2.4.2). Catalysed by 2-oxoglutarate dehydrogenase E1 component: sucA.
5) [Dihydrolipoyllysine-residue succinyltransferase] S-succinyldihydrolipoyllysine => Succinyl-CoA + Enzyme N6-(dihydrolipoyl)lysine. Succinyl-CoA + Enzyme N6-(dihydrolipoyl)lysine <=> CoA + [Dihydrolipoyllysine-residue succinyltransferase] S-succinyldihydrolipoyllysine (R02570, EC 2.3.1.61). Catalysed by 2-oxoglutarate dehydrogenase E2 component (dihydrolipoamide succinyltransferase): odhB (GQR96_07350).
6) Enzyme N6-(dihydrolipoyl)lysine => Enzyme N6-(lipoyl)lysine. Enzyme N6-(dihydrolipoyl)lysine + NAD+ <=> Enzyme N6-(lipoyl)lysine + NADH + H+ (R07618, EC 1.8.1.4). Catalysed by dihydrolipoyl dehydrogenase: lpdA (GQR96_04070), lpdA (GQR96_04835).
7) Succinyl-CoA <=> Succinate. ATP + Succinate + CoA <=> ADP + Orthophosphate + Succinyl-CoA (R00405, EC 6.2.1.5). Catalysed by succinyl-CoA synthetase alpha subunit: sucD (GQR96_07360); succinyl-CoA synthetase beta subunit: sucC (GQR96_07355).
8) Succinate <=> Fumarate. Quinone + Succinate <=> Hydroquinone + Fumarate (R02164, EC 1.3.5.1). Catalysed by succinate dehydrogenase flavoprotein subunit: sdhA (GQR96_07335); succinate dehydrogenase iron-sulfur subunit: sdhB (GQR96_07340); succinate dehydrogenase cytochrome b subunit: sdhC (GQR96_07325); succinate dehydrogenase membrane anchor subunit: sdhD (GQR96_07330); succinate dehydrogenase flavoprotein subunit: frdA (GQR96_01960); succinate dehydrogenase iron-sulfur subunit: frdB (GQR96_01955); succinate dehydrogenase subunit C: frdC (GQR96_01950); succinate dehydrogenase subunit D: frdD (GQR96_01945).
9) Fumarate <=> (S)-Malate. (S)-Malate <=> Fumarate + H2O (R01082, EC 4.2.1.2). Catalysed by fumarate hydratase, class I: GQR96_11055, GQR96_11210; fumarate hydratase, class II: fumC (GQR96_11060).
10) (S)-Malate => Oxaloacetate. (S)-Malate + NAD+ <=> Oxaloacetate + NADH + H+ (R00342, EC 1.1.1.37). Catalysed by malate dehydrogenase: mdh (GQR96_22295). Alternatively: (S)-Malate + Quinone <=> Oxaloacetate + Hydroquinone (R00361, EC 1.1.5.4). Catalysed by malate dehydrogenase (quinone): mqo (GQR96_11250), mqo (GQR96_17105).

[Glyoxylate cycle (module M00012, complete in this genome)]
1) Acetyl-CoA + Oxaloacetate <=> Citrate. Reaction R00351 (GQR96_06060), as in step 1 of module M00009.
2) Citrate => cis-Aconitate. Reaction R01325 (acnB, acnA), as in step 2 of module M00009.
3) cis-Aconitate => Isocitrate. Reaction R01900 (acnB, acnA), as in step 2 of module M00009.
4) Isocitrate => Glyoxylate. Isocitrate <=> Succinate + Glyoxylate (R00479, EC 4.1.3.1). Catalysed by isocitrate/methylisocitrate lyase: aceA (GQR96_01230).
5) Acetyl-CoA + Glyoxylate <=> (S)-Malate. (S)-Malate + CoA <=> Acetyl-CoA + H2O + Glyoxylate (R00472, EC 2.3.3.9). Catalysed by malate synthase: aceB (GQR96_01225).
6) (S)-Malate <=> Oxaloacetate. Reaction R00342 (mdh), as in step 10 of module M00009.

[Glycine cleavage system (module M00621, complete in this genome)]
1) Glycine + Lipoylprotein <=> [Protein]-S8-aminomethyldihydrolipoyllysine + CO2 (R03425, EC 1.4.4.2). Catalysed by glycine cleavage system P protein (glycine dehydrogenase): gcvP (GQR96_20740).
2) [Protein]-S8-aminomethyldihydrolipoyllysine + Tetrahydrofolate <=> Dihydrolipoylprotein + 5,10-Methylenetetrahydrofolate + Ammonia (R04125, EC 2.1.2.10). Catalysed by glycine cleavage system T protein (aminomethyltransferase): gcvT (GQR96_20750).
3) Dihydrolipoylprotein => Lipoylprotein. Dihydrolipoylprotein + NAD+ <=> Lipoylprotein + NADH + H+ (R03815, EC 1.8.1.4). Catalysed by dihydrolipoyl dehydrogenase: lpdA.
4) From the substrate of step 2: Glycine + Tetrahydrofolate => Ammonia + 5,10-Methylenetetrahydrofolate. Glycine + Tetrahydrofolate + NAD+ <=> 5,10-Methylenetetrahydrofolate + Ammonia + CO2 + NADH + H+ (R01221, EC 1.4.1.27). Catalysed by glycine cleavage system P protein (glycine dehydrogenase): gcvP; dihydrolipoyl dehydrogenase: lpdA; glycine cleavage system T protein (aminomethyltransferase): gcvT; glycine cleavage system H protein: gcvH (GQR96_20745).

[Pentose phosphate pathway, non-oxidative phase, fructose-6P => ribose-5P (module M00007, complete in this genome)]
1) D-Fructose 6-phosphate + D-Glyceraldehyde 3-phosphate <=> D-Erythrose 4-phosphate + D-Xylulose 5-phosphate. Reaction R01067.
2) D-Erythrose 4-phosphate + D-Fructose 6-phosphate <=> Sedoheptulose 7-phosphate + D-Glyceraldehyde 3-phosphate. Sedoheptulose 7-phosphate + D-Glyceraldehyde 3-phosphate <=> D-Erythrose 4-phosphate + D-Fructose 6-phosphate (R08575, EC 2.2.1.2). Catalysed by transaldolase: tal (GQR96_03505), tal (GQR96_09340), tal (GQR96_17915).
3) Sedoheptulose 7-phosphate + D-Glyceraldehyde 3-phosphate <=> D-Ribose 5-phosphate + D-Xylulose 5-phosphate. Reaction R01641.
4) D-Xylulose 5-phosphate <=> D-Ribulose 5-phosphate. D-Ribulose 5-phosphate <=> D-Xylulose 5-phosphate (R01529, EC 5.1.3.1). Catalysed by ribulose-phosphate 3-epimerase: rpe (GQR96_22885).
5) D-Ribulose 5-phosphate <=> D-Ribose 5-phosphate. D-Ribose 5-phosphate <=> D-Ribulose 5-phosphate (R01056, EC 5.3.1.6). Catalysed by ribose 5-phosphate isomerase A: rpiA (GQR96_20795); ribose 5-phosphate isomerase B: rpiB (GQR96_09335).

[Pyruvate oxidation, pyruvate => acetyl-CoA (module M00307, complete in this genome)]
1) Pyruvate + Thiamin diphosphate => 2-(alpha-Hydroxyethyl)thiamine diphosphate. Pyruvate + Thiamin diphosphate <=> 2-(alpha-Hydroxyethyl)thiamine diphosphate + CO2 (R00014, EC 1.2.4.1). Catalysed by pyruvate dehydrogenase E1 component: aceE (GQR96_04060).
2) 2-(alpha-Hydroxyethyl)thiamine diphosphate + Enzyme N6-(lipoyl)lysine <=> [Dihydrolipoyllysine-residue acetyltransferase] S-acetyldihydrolipoyllysine + Thiamin diphosphate (R03270, EC 1.2.4.1). Catalysed by pyruvate dehydrogenase E1 component: aceE.
3) [Dihydrolipoyllysine-residue acetyltransferase] S-acetyldihydrolipoyllysine => Acetyl-CoA + Enzyme N6-(dihydrolipoyl)lysine. Acetyl-CoA + Enzyme N6-(dihydrolipoyl)lysine <=> CoA + [Dihydrolipoyllysine-residue acetyltransferase] S-acetyldihydrolipoyllysine (R02569, EC 2.3.1.12). Catalysed by pyruvate dehydrogenase E2 component (dihydrolipoyllysine-residue acetyltransferase): GQR96_04840.
- Alternative to steps 1-3: Pyruvate => Acetyl-CoA. Pyruvate + CoA + NAD+ <=> Acetyl-CoA + CO2 + NADH + H+ (R00209, EC 1.2.1.104). Catalysed by pyruvate dehydrogenase E1 component: aceE; dihydrolipoyl dehydrogenase: lpdA; pyruvate dehydrogenase E2 component (dihydrolipoyllysine-residue acetyltransferase): GQR96_04840. Alternatively: 2 Reduced ferredoxin + Acetyl-CoA + CO2 + 2 H+ <=> 2 Oxidized ferredoxin + Pyruvate + CoA (R01196, EC 1.2.7.1). Catalysed by pyruvate-ferredoxin/flavodoxin oxidoreductase: nifJ (GQR96_10655), nifJ (GQR96_16185). Alternatively: Pyruvate + CoA + Oxidized flavodoxin <=> Acetyl-CoA + CO2 + Reduced flavodoxin (R10866, EC 1.2.8.1). Catalysed by pyruvate-ferredoxin/flavodoxin oxidoreductase: nifJ.
4) Enzyme N6-(dihydrolipoyl)lysine => Enzyme N6-(lipoyl)lysine. Reaction R07618 (lpdA), as in step 6 of module M00009.

[Entner-Doudoroff pathway, glucose-6P => glyceraldehyde-3P + pyruvate (module M00008, complete in this genome)]
1) beta-D-Glucose 6-phosphate => D-Glucono-1,5-lactone 6-phosphate. beta-D-Glucose 6-phosphate + NADP+ <=> D-Glucono-1,5-lactone 6-phosphate + NADPH + H+ (R02736, EC 1.1.1.363, 1.1.1.49). Catalysed by glucose-6-phosphate 1-dehydrogenase: zwf (GQR96_15405).
2) D-Glucono-1,5-lactone 6-phosphate => 6-Phospho-D-gluconate. Reaction R02035.
3) 6-Phospho-D-gluconate => 2-Dehydro-3-deoxy-6-phospho-D-gluconate. 6-Phospho-D-gluconate <=> 2-Dehydro-3-deoxy-6-phospho-D-gluconate + H2O (R02036, EC 4.2.1.12). Catalysed by phosphogluconate dehydratase: edd (GQR96_15400).
4) 2-Dehydro-3-deoxy-6-phospho-D-gluconate <=> D-Glyceraldehyde 3-phosphate + Pyruvate. Reaction R05605.

[Phosphate acetyltransferase-acetate kinase pathway, acetyl-CoA => acetate (module M00579, complete in this genome)]
1) Acetyl-CoA <=> Acetyl phosphate. Acetyl-CoA + Orthophosphate <=> CoA + Acetyl phosphate (R00230, EC 2.3.1.8). Catalysed by phosphate acetyltransferase: pta (GQR96_17420).
2) Acetyl phosphate <=> Acetate. ATP + Acetate <=> ADP + Acetyl phosphate (R00315, EC 2.7.2.1). Catalysed by acetate kinase: ackA (GQR96_17415).

[Reductive pentose phosphate cycle (Calvin cycle) (module M00165, partly present)]
1) CO2 + D-Ribulose 1,5-bisphosphate => 3-Phospho-D-glycerate. Reaction R00024.
2) 3-Phospho-D-glycerate <=> 3-Phospho-D-glyceroyl phosphate. Reaction R01512 (pgk), as in step 7 of module M00001.
3) 3-Phospho-D-glyceroyl phosphate <=> D-Glyceraldehyde 3-phosphate. Reaction R01061 (gapA, gap), as in step 6 of module M00001.
4) D-Glyceraldehyde 3-phosphate <=> Glycerone phosphate. Reaction R01015 (tpiA), as in step 5 of module M00001.
5) D-Glyceraldehyde 3-phosphate + Glycerone phosphate <=> D-Fructose 1,6-bisphosphate. Reaction R01068 (fbaB), as in step 4 of module M00001.
6) D-Fructose 1,6-bisphosphate => D-Fructose 6-phosphate. D-Fructose 1,6-bisphosphate + H2O <=> D-Fructose 6-phosphate + Orthophosphate (R00762, EC 3.1.3.11). Catalysed by fructose-1,6-bisphosphatase II: glpX (GQR96_24100); fructose-1,6-bisphosphatase I: fbp (GQR96_02315).
7) D-Fructose 6-phosphate + D-Glyceraldehyde 3-phosphate <=> D-Erythrose 4-phosphate + D-Xylulose 5-phosphate. Reaction R01067.
8) D-Erythrose 4-phosphate + Glycerone phosphate => Sedoheptulose 1,7-bisphosphate. Sedoheptulose 1,7-bisphosphate <=> Glycerone phosphate + D-Erythrose 4-phosphate (R01829, EC 4.1.2.13). Catalysed by fructose-bisphosphate aldolase, class I: fbaB.
9) From the product of step 7: D-Erythrose 4-phosphate + D-Fructose 6-phosphate <=> Sedoheptulose 7-phosphate + D-Glyceraldehyde 3-phosphate. Reaction R08575 (tal), as in step 2 of module M00007.
10) From the product of step 8: Sedoheptulose 1,7-bisphosphate => Sedoheptulose 7-phosphate. Reaction R01845.
11) Sedoheptulose 7-phosphate + D-Glyceraldehyde 3-phosphate <=> D-Ribose 5-phosphate + D-Xylulose 5-phosphate. Reaction R01641.
12) D-Ribose 5-phosphate <=> D-Ribulose 5-phosphate. Reaction R01056 (rpiA, rpiB), as in step 5 of module M00007.
13) From the product of step 11: D-Xylulose 5-phosphate <=> D-Ribulose 5-phosphate. Reaction R01529 (rpe), as in step 4 of module M00007.
14) D-Ribulose 5-phosphate => D-Ribulose 1,5-bisphosphate. Reaction R01523.

[Pentose phosphate pathway (Pentose phosphate cycle) (module M00004, partly present)]
1) beta-D-Glucose 6-phosphate => D-Glucono-1,5-lactone 6-phosphate. Reaction R02736 (zwf), as in step 1 of module M00008. Alternatively: beta-D-Glucose 6-phosphate + NAD+ <=> D-Glucono-1,5-lactone 6-phosphate + NADH + H+ (R10907, EC 1.1.1.363). Catalysed by glucose-6-phosphate 1-dehydrogenase: zwf.
2) D-Glucono-1,5-lactone 6-phosphate => 6-Phospho-D-gluconate. Reaction R02035.
3) 6-Phospho-D-gluconate => D-Ribulose 5-phosphate. 6-Phospho-D-gluconate + NADP+ <=> D-Ribulose 5-phosphate + CO2 + NADPH + H+ (R01528, EC 1.1.1.44). Catalysed by 6-phosphogluconate dehydrogenase: gndA (GQR96_16425). Alternatively: 6-Phospho-D-gluconate + NAD+ <=> D-Ribulose 5-phosphate + CO2 + NADH + H+ (R10221, EC 1.1.1.343). Catalysed by 6-phosphogluconate dehydrogenase: gndA.
4) D-Ribulose 5-phosphate <=> D-Xylulose 5-phosphate. Reaction R01529 (rpe), as in step 4 of module M00007.
5) From the product of step 3: D-Ribulose 5-phosphate <=> D-Ribose 5-phosphate. Reaction R01056 (rpiA, rpiB), as in step 5 of module M00007.
6) D-Ribose 5-phosphate + D-Xylulose 5-phosphate <=> Sedoheptulose 7-phosphate + D-Glyceraldehyde 3-phosphate. Reaction R01641.
7) Sedoheptulose 7-phosphate + D-Glyceraldehyde 3-phosphate <=> D-Erythrose 4-phosphate + D-Fructose 6-phosphate. Reaction R08575 (tal), as in step 2 of module M00007.
8) D-Erythrose 4-phosphate + D-Xylulose 5-phosphate <=> D-Fructose 6-phosphate + D-Glyceraldehyde 3-phosphate. Reaction R01067.
9) D-Fructose 6-phosphate <=> alpha-D-Glucose 6-phosphate. Reaction R13199 (pgi), as in step 2 of module M00001.
10) alpha-D-Glucose 6-phosphate <=> beta-D-Glucose 6-phosphate (R02739, EC 5.3.1.9). Catalysed by glucose-6-phosphate isomerase: pgi.

[Serine biosynthesis, glycerate-3P => serine (module M00020, partly present)]
1) 3-Phospho-D-glycerate => 3-Phosphonooxypyruvate. Reaction R01513.
2) 3-Phosphonooxypyruvate => O-Phospho-L-serine. O-Phospho-L-serine + 2-Oxoglutarate <=> 3-Phosphonooxypyruvate + L-Glutamate (R04173, EC 2.6.1.52). Catalysed by phosphoserine aminotransferase: serC (GQR96_08365).
3) O-Phospho-L-serine => L-Serine. O-Phospho-L-serine + H2O <=> L-Serine + Orthophosphate (R00582, EC 3.1.3.3). Catalysed by phosphoserine phosphatase: serB (GQR96_03395).

[C4-dicarboxylic acid cycle, phosphoenolpyruvate carboxykinase type (module M00170, partly present)]
1) Phosphoenolpyruvate => Oxaloacetate. Orthophosphate + Oxaloacetate <=> H2O + Phosphoenolpyruvate + CO2 (R00345, EC 4.1.1.31). Catalysed by phosphoenolpyruvate carboxylase: ppc (GQR96_00495).
2) Oxaloacetate <=> L-Aspartate. Reaction R00355.
3) L-Aspartate <=> Oxaloacetate. Reaction R00355.
4) Oxaloacetate => Phosphoenolpyruvate. ATP + Oxaloacetate <=> ADP + Phosphoenolpyruvate + CO2 (R00341, EC 4.1.1.49). Catalysed by phosphoenolpyruvate carboxykinase (ATP): pckA (GQR96_14900), pckA (GQR96_22965).

[Further reactions]
- Acetyl-CoA => Malonyl-CoA. ATP + Acetyl-CoA + HCO3- <=> ADP + Orthophosphate + Malonyl-CoA (R00742, EC 6.4.1.2). Catalysed by acetyl-CoA carboxylase, biotin carboxylase subunit: accC (GQR96_22405); acetyl-CoA carboxylase carboxyl transferase subunit beta: accD (GQR96_17520); acetyl-CoA carboxylase biotin carboxyl carrier protein: accB (GQR96_22400).
- 3-Hydroxypropionyl-CoA => Propenoyl-CoA. 3-Hydroxypropionyl-CoA <=> Propenoyl-CoA + H2O (R03045, EC 4.2.1.17). Catalysed by 3-hydroxyacyl-CoA dehydrogenase / enoyl-CoA hydratase / 3-hydroxybutyryl-CoA epimerase: fadJ (GQR96_17605); 3-hydroxyacyl-CoA dehydrogenase / enoyl-CoA hydratase / 3-hydroxybutyryl-CoA epimerase / enoyl-CoA isomerase: fadB (GQR96_00955).
- Crotonoyl-CoA <=> (S)-3-Hydroxybutanoyl-CoA. (S)-3-Hydroxybutanoyl-CoA <=> Crotonoyl-CoA + H2O (R03026, EC 4.2.1.17). Catalysed by 3-hydroxyacyl-CoA dehydrogenase / enoyl-CoA hydratase / 3-hydroxybutyryl-CoA epimerase: fadJ; 3-hydroxyacyl-CoA dehydrogenase / enoyl-CoA hydratase / 3-hydroxybutyryl-CoA epimerase / enoyl-CoA isomerase: fadB.
- (S)-3-Hydroxybutanoyl-CoA <=> Acetoacetyl-CoA. (S)-3-Hydroxybutanoyl-CoA + NAD+ <=> Acetoacetyl-CoA + NADH + H+ (R01975, EC 1.1.1.35). Catalysed by 3-hydroxyacyl-CoA dehydrogenase / enoyl-CoA hydratase / 3-hydroxybutyryl-CoA epimerase: fadJ; 3-hydroxyacyl-CoA dehydrogenase / enoyl-CoA hydratase / 3-hydroxybutyryl-CoA epimerase / enoyl-CoA isomerase: fadB.
- Hydrogen peroxide => Oxygen. 2 Hydrogen peroxide <=> Oxygen + 2 H2O (R00009, EC 1.11.1.6). Catalysed by catalase: katE (GQR96_09980).
- Acetate => Acetyl-CoA. ATP + Acetate + CoA <=> AMP + Diphosphate + Acetyl-CoA (R00235, EC 6.2.1.1). Catalysed by acetyl-CoA synthetase: acs (GQR96_01610).
- CO2 => Formate. CO2 + Hydrogen <=> Formate (R12754, EC 1.17.98.5). Catalysed by formate dehydrogenase (hydrogenase) / hydrogen-dependent carbon dioxide reductase: fdhF (GQR96_01630), fdhF (GQR96_14020).
- 10-Formyltetrahydrofolate => 5,10-Methenyltetrahydrofolate. 5,10-Methenyltetrahydrofolate + H2O <=> 10-Formyltetrahydrofolate + H+ (R01655, EC 3.5.4.9). Catalysed by methylenetetrahydrofolate dehydrogenase (NADP+) / methenyltetrahydrofolate cyclohydrolase: folD (GQR96_06030).
- 5,10-Methenyltetrahydrofolate => 5,10-Methylenetetrahydrofolate. 5,10-Methylenetetrahydrofolate + NADP+ <=> 5,10-Methenyltetrahydrofolate + NADPH (R01220, EC 1.5.1.5). Catalysed by methylenetetrahydrofolate dehydrogenase (NADP+) / methenyltetrahydrofolate cyclohydrolase: folD.
- 5,10-Methylenetetrahydrofolate => 5-Methyltetrahydrofolate. 5-Methyltetrahydrofolate + NAD+ <=> 5,10-Methylenetetrahydrofolate + NADH + H+ (R07168, EC 1.5.1.54). Catalysed by methylenetetrahydrofolate reductase (NADH): metF (GQR96_00470).
- 3-Oxopropanoate => Acetyl-CoA. 3-Oxopropanoate + CoA + NAD+ <=> Acetyl-CoA + CO2 + NADH + H+ (R00705, EC 1.2.1.18, 1.2.1.27). Catalysed by malonate-semialdehyde dehydrogenase (acetylating) / methylmalonate-semialdehyde dehydrogenase: GQR96_02520.
- 3-Oxopropanoate => Acetyl-CoA. 3-Oxopropanoate + CoA + NADP+ <=> Acetyl-CoA + CO2 + NADPH + H+ (R00706, EC 1.2.1.18). Catalysed by malonate-semialdehyde dehydrogenase (acetylating) / methylmalonate-semialdehyde dehydrogenase: GQR96_02520.
- (S)-Malate <=> Pyruvate + CO2. (S)-Malate + NADP+ <=> Pyruvate + CO2 + NADPH + H+ (R00216, EC 1.1.1.40). Catalysed by malate dehydrogenase (oxaloacetate-decarboxylating)(NADP+): maeB (GQR96_17910).
- D-Ribose 5-phosphate <=> 5-Phospho-alpha-D-ribose 1-diphosphate. ATP + D-Ribose 5-phosphate <=> AMP + 5-Phospho-alpha-D-ribose 1-diphosphate (R01049, EC 2.7.6.1). Catalysed by ribose-phosphate pyrophosphokinase: prs (GQR96_14810).
- (Z)-But-2-ene-1,2,3-tricarboxylate <=> (2S,3R)-3-Hydroxybutane-1,2,3-tricarboxylate. (2S,3R)-3-Hydroxybutane-1,2,3-tricarboxylate <=> (Z)-But-2-ene-1,2,3-tricarboxylate + H2O (R04425, EC 4.2.1.99). Catalysed by aconitate hydratase 2 / 2-methylisocitrate dehydratase: acnB; aconitate hydratase A / 2-methylisocitrate dehydratase: acnA.
- 2-Oxoglutarate => Succinyl-CoA. 2-Oxoglutarate + CoA + NAD+ <=> Succinyl-CoA + CO2 + NADH + H+ (R08549, EC 1.2.1.105). Catalysed by 2-oxoglutarate dehydrogenase E1 component: sucA; dihydrolipoyl dehydrogenase: lpdA; 2-oxoglutarate dehydrogenase E2 component (dihydrolipoamide succinyltransferase): odhB.
- alpha-D-Glucose 6-phosphate <=> beta-D-Fructose 6-phosphate (R02740, EC 5.3.1.9). Catalysed by glucose-6-phosphate isomerase: pgi.
- L-Serine => Ammonia + Pyruvate. L-Serine <=> Pyruvate + Ammonia (R00220, EC 4.3.1.19). Catalysed by threonine dehydratase: ilvA (GQR96_00625), tdcB (GQR96_14955).
- Formate => CO2. Formate + NAD+ <=> H+ + CO2 + NADH (R00519, EC 1.17.1.9). Catalysed by formate dehydrogenase major subunit: fdnG (GQR96_00225); formate dehydrogenase iron-sulfur subunit: fdxH (GQR96_00220); formate dehydrogenase subunit gamma: fdoI (GQR96_00215).
- D-Gluconic acid => 6-Phospho-D-gluconate. ATP + D-Gluconic acid <=> ADP + 6-Phospho-D-gluconate (R01737, EC 2.7.1.12). Catalysed by gluconokinase: gntK (GQR96_23105).
- Formaldehyde => Formate. S-Formylglutathione + H2O <=> Formate + Glutathione (R00527, EC 3.1.2.12). Catalysed by S-formylglutathione hydrolase: fghA (GQR96_16905).

[Modules complete in this genome]
- Citrate cycle, first carbon oxidation, oxaloacetate => 2-oxoglutarate (M00010)
- Citrate cycle, second carbon oxidation, 2-oxoglutarate => oxaloacetate (M00011)
- Glyoxylate cycle (M00012)
- Glycolysis, core module involving three-carbon compounds (M00002)
- PRPP biosynthesis, ribose-5P => PRPP (M00005)
- Glycolysis (Embden-Meyerhof pathway), glucose => pyruvate (M00001)
- Pentose phosphate pathway, non-oxidative phase, fructose-6P => ribose-5P (M00007)
- Entner-Doudoroff pathway, glucose-6P => glyceraldehyde-3P + pyruvate (M00008)
- Citrate cycle (TCA cycle, Krebs cycle) (M00009)
- Glycine cleavage system (M00621)
- Phosphate acetyltransferase-acetate kinase pathway, acetyl-CoA => acetate (M00579)
- CAM (Crassulacean acid metabolism), dark (M00168)
- Pyruvate oxidation, pyruvate => acetyl-CoA (M00307)
